One subsystem of Path2Models BMID000000142463, a genome-scale metabolic model of Wolbachia endosymbiont of Drosophila simulans wHa: 4 reactions and 5 genes.
The model assigns no subsystems; reactions are grouped by the KEGG pathway of their KEGG reaction, so a group may be only a fragment of its pathway. Arrows are two-way because the pipeline did not curate directions.

- H(+) + (S)-methylmalonyl-CoA(5-) + ADP + phosphate <=> ATP + bicarbonate + propionyl-CoA(4-) in the intracellular. Propanoyl-CoA:carbon-dioxide ligase (ADP-forming) (EC 6.4.1.3), encoded by wHa_03960 or wHa_09660.
- H(+) + malonyl-CoA(5-) <=> CO(2) + acetyl-CoA(4-) in the intracellular. malonyl-CoA carboxy-lyase (acetyl-CoA-forming) (EC 4.1.1.9), encoded by wHa_03020.
- ADP + phosphate + succinyl-CoA(5-) <=> CoA + succinate(2-) + ATP in the intracellular. Succinate:CoA ligase (ADP-forming) (EC 6.2.1.4, 6.2.1.5), encoded by wHa_10100 or wHa_10110.
- H(+) + CoA + succinate(2-) + GTP <=> GDP(2-) + phosphate + succinyl-CoA(5-) in the intracellular. Succinate:CoA ligase (GDP-forming) (EC 6.2.1.4), encoded by wHa_10100 or wHa_10110.

Genes: wHa_10100, wHa_10110, wHa_03960, wHa_09660, wHa_03020

Subsystem: Propanoate metabolism